One subsystem of AGORA2 Escherichia coli H489, a genome-scale metabolic model of Escherichia coli H489, version 2.01: 12 reactions and 7 genes.

1. N-Acetyl-D-galactosaminyl-(N-acetylneuraminyl)-D-galactosyl-D-glucosylceramide Hydrolase
   N-Acetyl-D-galactosaminyl-1,4-beta-N-acetylneuraminyl-2,3-alpha-D- galactosyl-1,4-beta-D-glucosylceramide + Water <-> N-acetylneuraminate + GA2  (cytosol)
   Genes: WP_000871512.1

2. (N-Acetylneuraminyl)-D-galactosyl-D-glucosylceramide hydrolase
   beta-D-Galactosyl-1,4-beta-D-glucosylceramide + N-acetylneuraminate <-> alpha-N-acetylneuraminosyl-(2->3)-beta-D-galactosyl-(1->4)-beta-D-glucosylceramide(1-) + Water  (cytosol)
   Genes: WP_000871512.1

3. beta-D-Galactosyl-1,4-beta-D-glucosylceramide galactohydrolase
   beta-D-Galactosyl-1,4-beta-D-glucosylceramide + Water <-> D-Galactose + D-glucosyl-N-acylsphingosine  (cytosol)
   Genes: ERGG_RS22090 or WP_000177906.1

4. beta-D-Galactosyl-1,4-beta-D-glucosylceramide galactohydrolase
   beta-D-Galactosyl-1,4-beta-D-glucosylceramide + Water <-> beta D-Galactose + D-glucosyl-N-acylsphingosine  (cytosol)
   Genes: ERGG_RS22090 or WP_000177906.1

5. Phosphatidate Phosphatase, EC 3.1.3.4
   ceramide 1-phosphate(2-) + Water -> N-acylsphingosine + hydrogenphosphate  (cytosol)
   Genes: WP_001353853.1

6. Sphingomyelin Synthase (Homo Sapiens)
   N-acylsphingosine + Phosphatidylcholine -> diglyceride + sphingomyelin betaine  (cytosol)
   Genes: WP_000461657.1

7. Phosphatidate Phosphatase, EC 3.1.3.4
   Water + sphingosine 1-phosphate(1-) -> hydrogenphosphate + sphingosine(1+)  (cytosol)
   Genes: WP_001353853.1

8. Sialidase, Cytosol (Neu2)
   N-acetylneuraminosyl-D-galactosyl-N-acetyl-D-galactosaminyl-(N-acetylneuraminosyl)-D-galactosyl-D-glucosylceramide dianion + Water -> N-acetylneuraminate + ganglioside GM1  (cytosol)
   Genes: WP_000871512.1

9. Serine C-Palmitoyltransferase, EC 2.3.1.50
   proton + Palmitoyl-CoA (n-C16:0CoA) + L-serine -> (2S)-1-hydroxy-3-oxooctadecan-2-aminium + Carbon dioxide + Coenzyme A  (cytosol)
   Genes: WP_000184830.1

10. 3-Sn-Phosphatidate Phosphohydrolase Sphingolipid Metabolism, EC 3.1.3.4
   Water + (2S,3R)-2-azaniumyl-3-hydroxyoctadecyl phosphate -> hydrogenphosphate + sphinganine(1+)  (cytosol)
   Genes: WP_001353853.1

11. S-Adenosyl-L-Methionine:Methylethanolamine Phosphate N-Methyltransferase, EC 2.1.1.103
   N-methylethanolaminium phosphate(1-) + S-Adenosyl-L-methionine <-> Phosphodimethylethanolamine + S-Adenosyl-L-homocysteine + 2 proton  (cytosol)
   Genes: WP_000139083.1

12. S-Adenosyl-L-Methionine:Phosphodimethylethanolamine N-Methyltransferase, EC 2.1.1.103
   Phosphodimethylethanolamine + S-Adenosyl-L-methionine <-> S-Adenosyl-L-homocysteine + choline phosphate(1-)  (cytosol)
   Genes: WP_000139083.1

Genes: WP_000871512.1, ERGG_RS22090, WP_000177906.1, WP_001353853.1, WP_000184830.1, WP_000461657.1, WP_000139083.1

Subsystem: Sphingolipid metabolism